Cardiolipin Biosynthesis CL(16:0/18:0/16:0/18:0) (SMP0027102, PW027979)

Organism: Homo sapiens
Category: Metabolic

Summary:
Cardiolipin (CL) is an important component of the inner mitochondrial membrane where it constitutes about 20% of the total lipid composition. It is essential for the optimal function of numerous enzymes that are involved in mitochondrial energy metabolism. (Wikipedia) Cardiolipin biosynthesis occurs mainly in the mitochondria, but there also exists an alternative synthesis route for CDP-diacylglycerol that takes place in the endoplasmic reticulum. This second route may supplement this pathway. All membrane-localized enzymes are coloured dark green in the image. First, dihydroxyacetone phosphate (or glycerone phosphate) from glycolysis is used by the cytosolic enzyme glycerol-3-phosphate dehydrogenase [NAD(+)] to synthesize sn-glycerol 3-phosphate. Second, the mitochondrial outer membrane enzyme glycerol-3-phosphate acyltransferase esterifies an acyl-group to the sn-1 position of sn-glycerol 3-phosphate to form 1-acyl-sn-glycerol 3-phosphate (lysophosphatidic acid or LPA). Third, the enzyme 1-acyl-sn-glycerol-3-phosphate acyltransferase converts LPA into phosphatidic acid (PA or 1,2-diacyl-sn-glycerol 3-phosphate) by esterifying an acyl-group to the sn-2 position of the glycerol backbone. PA is then transferred to the inner mitochondrial membrane to continue cardiolipin synthesis. Fourth, magnesium-dependent phosphatidate cytidylyltransferase catalyzes the conversion of PA into CDP-diacylglycerol. Fifth, CDP-diacylglycerol--glycerol-3-phosphate 3-phosphatidyltransferase synthesizes phosphatidylglycerophosphate (PGP). Sixth, phosphatidylglycerophosphatase and protein-tyrosine phosphatase dephosphorylates PGP to form phosphatidylglycerol (PG). Last, cardiolipin synthase catalyzes the synthesis of cardiolipin by transferring a phosphatidyl group from a second CDP-diacylglycerol to PG. It requires a divalent metal cation cofactor.

Reactions and transport:
1. NADH + Dihydroxyacetone phosphate + Hydrogen Ion => NAD + Glycerol 3-phosphate; catalysed by Glycerol-3-phosphate dehydrogenase [NAD(+)], cytoplasmic (GPD1)
2. Palmityl-CoA + Glycerol 3-phosphate => Coenzyme A + LPA(16:0/0:0); catalysed by Glycerol-3-phosphate acyltransferase 1, mitochondrial (GPAM)
3. Stearoyl-CoA + LPA(16:0/0:0) => Coenzyme A + PA(16:0/18:0); catalysed by 1-acyl-sn-glycerol-3-phosphate acyltransferase epsilon (AGPAT5)
4. Cytidine triphosphate + PA(16:0/18:0) => CDP-DG(16:0/18:0) + Pyrophosphate; catalysed by Phosphatidate cytidylyltransferase 2 (CDS2); EC 2.7.7.41
5. CDP-DG(16:0/18:0) + Glycerol 3-phosphate => Cytidine monophosphate + PGP(16:0/18:0); catalysed by CDP-diacylglycerol--glycerol-3-phosphate 3-phosphatidyltransferase, mitochondrial (PGS1); EC 2.7.8.5
6. Water + PGP(16:0/18:0) => PG(16:0/18:0) + Phosphate; catalysed by Phosphatidylglycerophosphatase and protein-tyrosine phosphatase 1 (PTPMT1)
7. CDP-DG(16:0/18:0) + PG(16:0/18:0) => Cytidine monophosphate + CL(16:0/18:0/16:0/18:0); catalysed by Cardiolipin synthase (CRLS1)

Linked pathways:
Glycolysis via Dihydroxyacetone phosphate

Proteins:
Phosphatidate cytidylyltransferase 2 (CDS2, O95674); Cardiolipin synthase (CRLS1, Q9UJA2); CDP-diacylglycerol--glycerol-3-phosphate 3-phosphatidyltransferase, mitochondrial (PGS1, Q32NB8); Glycerol-3-phosphate acyltransferase 1, mitochondrial (GPAM, Q9HCL2); Glycerol-3-phosphate dehydrogenase [NAD(+)], cytoplasmic (GPD1, P21695); Phosphatidylglycerophosphatase and protein-tyrosine phosphatase 1 (PTPMT1, Q8WUK0); 1-acyl-sn-glycerol-3-phosphate acyltransferase epsilon (AGPAT5, Q9NUQ2)

Metabolites:
CDP-DG(16:0/18:0); CL(16:0/18:0/16:0/18:0); Coenzyme A; Cytidine monophosphate; Cytidine triphosphate; Dihydroxyacetone phosphate; Glycerol 3-phosphate; Hydrogen Ion; LPA(16:0/0:0); NAD; NADH; PA(16:0/18:0); PG(16:0/18:0); PGP(16:0/18:0); Palmityl-CoA; Phosphate; Pyrophosphate; Stearoyl-CoA; Water

References:
PMID 16678169, PMID 21173190, PMID 22409430, PMID 18238778, PMID 16460752, PMID 24549054, PMID 7772607, PMID 14702039, PMID 17974005